Heme synthesis in Escherichia coli MS 45 1
Subsystem of AGORA2 Escherichia coli MS 45 1, a genome-scale metabolic model of Escherichia coli MS 45 1, version 2.01. It holds 9 reactions and 11 genes.

1. Ferrochelatase, Cytosol (FCLTc)
   Fe2+ + Protoporphyrin => 2 H+ + Protoheme  (cytosol)
   Genes: HMPREF9531_RS06795
   MetaNetX MNXR70157

2. Heme O synthase (HEMEOS), EC 2.5.1.-
   Farnesyl diphosphate + H2O + Protoheme => Heme O + Diphosphate  (cytosol)
   Genes: HMPREF9531_RS06560
   MetaNetX MNXR83103

3. glutamate-1-semialdehyde aminotransferase (G1SAT), EC 5.4.3.8
   L-Glutamate 1-semialdehyde <=> 5-Amino-4-oxopentanoate  (cytosol)
   Genes: HMPREF9531_RS01870
   MetaNetX MNXR2422

4. Porphobilinogen Synthase (PPBNGS), EC 4.2.1.24
   2 5-Amino-4-oxopentanoate => 2 H2O + H+ + Porphobilinogen  (cytosol)
   Genes: HMPREF9531_RS06305
   Rhea 24067; KEGG R00036; MetaNetX MNXR103095

5. Hydroxymethylbilane Synthase (HMBS), EC 2.5.1.61, 4.3.1.8
   H2O + 4 Porphobilinogen => Hydroxymethylbilane + 4 Ammonium  (cytosol)
   Genes: HMPREF9531_RS08320
   Rhea 13188; KEGG R00084; MetaNetX MNXR100658

6. Uroporphyrinogen-Iii Synthase (UPP3S), EC 4.2.1.75
   Hydroxymethylbilane => H2O + Uroporphyrinogen III  (cytosol)
   Genes: (WP_000026030.1 or HMPREF9531_RS08315) or (WP_001275884.1 or HMPREF9531_RS16090)
   KEGG R03165; MetaNetX MNXR105139

7. Uroporphyrinogen Decarboxylase (Uroporphyrinogen Iii) (UPPDC1), EC 4.1.1.37
   4 H+ + Uroporphyrinogen III => 4 CO2 + Coproporphyrinogen III  (cytosol)
   Genes: HMPREF9531_RS14805
   KEGG R03197; MetaNetX MNXR105140

8. Coproporphyrinogen Oxidase (O2 Required) (CPPPGO), EC 1.3.3.3
   Coproporphyrinogen III + 2 H+ + O2 => 2 CO2 + 2 H2O + Protoporphyrinogen IX  (cytosol)
   Genes: HMPREF9531_RS12475
   Rhea 18260; KEGG R03220; MetaNetX MNXR96880

9. uroporphyrinogen decarboxylase (uroporphyrinogen I) (UPPDC2b), EC 4.1.1.37
   UroporphyrinogenI + 4 H+ => 4 CO2 + Coproporphyrinogen I  (cytosol)
   Genes: HMPREF9531_RS14805
   MetaNetX MNXR5289

Genes: HMPREF9531_RS12475, HMPREF9531_RS06795, HMPREF9531_RS01870, HMPREF9531_RS06560, HMPREF9531_RS08320, HMPREF9531_RS06305, WP_000026030.1, HMPREF9531_RS08315, WP_001275884.1, HMPREF9531_RS16090, HMPREF9531_RS14805